Cardiolipin Biosynthesis CL(18:1(11Z)/16:0/18:2(9Z,12Z)/18:2(9Z,12Z)) (SMP0093909, PW094930)

Organism: Rattus norvegicus
Category: Metabolic

Description
Cardiolipin (CL) is an important component of the inner mitochondrial membrane where it constitutes about 20% of the total lipid composition. It is essential for the optimal function of numerous enzymes that are involved in mitochondrial energy metabolism (Wikipedia). Cardiolipin biosynthesis occurs mainly in the mitochondria, but there also exists an alternative synthesis route for CDP-diacylglycerol that takes place in the endoplasmic reticulum. This second route may supplement this pathway. All membrane-localized enzymes are coloured dark green in the image. First, dihydroxyacetone phosphate (or glycerone phosphate) from glycolysis is used by the cytosolic enzyme glycerol-3-phosphate dehydrogenase [NAD(+)] to synthesize sn-glycerol 3-phosphate. Second, the mitochondrial outer membrane enzyme glycerol-3-phosphate acyltransferase esterifies an acyl-group to the sn-1 position of sn-glycerol 3-phosphate to form 1-acyl-sn-glycerol 3-phosphate (lysophosphatidic acid or LPA). Third, the enzyme 1-acyl-sn-glycerol-3-phosphate acyltransferase converts LPA into phosphatidic acid (PA or 1,2-diacyl-sn-glycerol 3-phosphate) by esterifying an acyl-group to the sn-2 position of the glycerol backbone. PA is then transferred to the inner mitochondrial membrane to continue cardiolipin synthesis. Fourth, magnesium-dependent phosphatidate cytidylyltransferase catalyzes the conversion of PA into CDP-diacylglycerol. Fifth, CDP-diacylglycerol--glycerol-3-phosphate 3-phosphatidyltransferase synthesizes phosphatidylglycerophosphate (PGP). Sixth, phosphatidylglycerophosphatase and protein-tyrosine phosphatase dephosphorylates PGP to form phosphatidylglycerol (PG). Last, cardiolipin synthase catalyzes the synthesis of cardiolipin by transferring a phosphatidyl group from a second CDP-diacylglycerol to PG. It requires a divalent metal cation cofactor.

Proteins
Phosphatidate cytidylyltransferase (Cds2, G3V8W2); Phosphatidylglycerophosphatase and protein-tyrosine phosphatase 1 (Ptpmt1, G3V7B6); CDP-diacylglycerol--glycerol-3-phosphate 3-phosphatidyltransferase (Pgs1, D4A5W8); Cardiolipin synthase (CMP-forming) (Crls1, Q5U2V5); Glycerol-3-phosphate dehydrogenase [NAD(+)] (Gpd1l, D3ZAP9); Glycerol-3-phosphate acyltransferase 2, mitochondrial (Gpat2, D3ZI76); 1-acylglycerol-3-phosphate O-acyltransferase 1

Metabolites
CDP-DG(18:1(11Z)/16:0); CDP-DG(18:2(9Z,12Z)/18:2(9Z,12Z)); CL(18:1(11Z)/16:0/18:2(9Z,12Z)/18:2(9Z,12Z)); Coenzyme A; Cytidine monophosphate; Cytidine triphosphate; Dihydroxyacetone phosphate; Glycerol 3-phosphate; Hydrogen Ion; LPA(18:1(11Z)/0:0); NAD; NADH; PA(18:1(11Z)/16:0); PG(18:1(11Z)/16:0); PGP(18:1(11Z)/16:0); Palmityl-CoA; Phosphate; Pyrophosphate; Water; cis-Vaccenoyl-CoA

Reactions
1. NADH + Dihydroxyacetone phosphate + Hydrogen Ion => NAD + Glycerol 3-phosphate; catalysed by Glycerol-3-phosphate dehydrogenase [NAD(+)], cytoplasmic (Gpd1l)
2. Glycerol 3-phosphate + cis-Vaccenoyl-CoA => Coenzyme A + LPA(18:1(11Z)/0:0); catalysed by Glycerol-3-phosphate acyltransferase 2, mitochondrial (Gpat2)
3. Palmityl-CoA + LPA(18:1(11Z)/0:0) => Coenzyme A + PA(18:1(11Z)/16:0); catalysed by 1-acylglycerol-3-phosphate O-acyltransferase 1
4. Transport: PA(18:1(11Z)/16:0) [Mitochondrial Outer Membrane] => PA(18:1(11Z)/16:0) [Mitochondrial Inner Membrane]
5. Cytidine triphosphate + PA(18:1(11Z)/16:0) => CDP-DG(18:1(11Z)/16:0) + Pyrophosphate; catalysed by Phosphatidate cytidylyltransferase (Cds2); EC 2.7.7.41
6. CDP-DG(18:1(11Z)/16:0) + Glycerol 3-phosphate => Cytidine monophosphate + PGP(18:1(11Z)/16:0); catalysed by CDP-diacylglycerol--glycerol-3-phosphate 3-phosphatidyltransferase (Pgs1); EC 2.7.8.5
7. Water + PGP(18:1(11Z)/16:0) => PG(18:1(11Z)/16:0) + Phosphate; catalysed by Phosphatidylglycerophosphatase and protein-tyrosine phosphatase 1 (Ptpmt1)
8. PG(18:1(11Z)/16:0) + CDP-DG(18:2(9Z,12Z)/18:2(9Z,12Z)) => Cytidine monophosphate + CL(18:1(11Z)/16:0/18:2(9Z,12Z)/18:2(9Z,12Z)); catalysed by Cardiolipin synthase (CMP-forming) (Crls1)

Linked pathways
Glycolysis via Dihydroxyacetone phosphate